Oxidoreduction of electron transfer metabolites in an organism or community that the file does not name
Subsystem of Bacteroides_carvme_gapfilled_arul (Aruldoss-Immanuel/Community_model), a genome-scale metabolic model of an organism or community that the file does not name. It holds 3 reactions and 6 genes.
The model file names no subsystems; reactions are grouped by the subsystem or pathway that their identifiers have in BiGG, VMH, KEGG or MetaCyc, so a group may be only a fragment of its pathway.

- Carbon monoxide + Oxidized ferredoxin + H2O => CO2 + Reduced ferredoxin + 2 H+ in the cytosol. CO2FO, encoded by QMW84602_1 or QMW86358_1.
- Oxidized ferredoxin + Hydrogen => Reduced ferredoxin + 2 H+ in the cytosol. FNRR3, encoded by QMW88791_1.
- 4.5 H+ [cytosol] + NADH [cytosol] + Ubiquinone-8 [cytosol] => 3.5 H+ [extracellular space] + NAD+ [cytosol] + Ubiquinol-8 [cytosol]. NADH dehydrogenase (ubiquinone-8 & 3.5 protons) (EC 1.6.5.3), encoded by QMW87193_1 and QMW87194_1 and QMW87195_1.

Genes: QMW84602_1, QMW86358_1, QMW88791_1, QMW87193_1, QMW87194_1, QMW87195_1